gapfilled_cpd15352_c0 (C-CoMP-STC/GEM-mit1002): Streptomycin biosynthesis
Organism: an organism or community that the file does not name
6 reactions and 7 genes.
The model file names no subsystems; reactions are grouped by the subsystem or pathway that their identifiers have in BiGG, VMH, KEGG or MetaCyc, so a group may be only a fragment of its pathway.

1. dTTP:alpha-D-glucose-1-phosphate thymidylyltransferase (rxn01675_c0), EC 2.7.7.24
   Glucose-1-phosphate + TTP => PPi + dTDPglucose  (cytosol)
   Genes: 3444

2. dTDPglucose 4,6-hydro-lyase (rxn01997_c0), EC 4.2.1.46
   dTDPglucose => H2O + dTDP-4-oxo-6-deoxy-D-glucose  (cytosol)
   Genes: 2737 or 3441

3. dTDP-4-dehydro-6-deoxy-D-glucose 3,5-epimerase (rxn02000_c0), EC 5.1.3.13
   dTDP-4-oxo-6-deoxy-D-glucose <=> dTDP-4-oxo-L-rhamnose  (cytosol)
   Genes: 3443

4. dTDP-6-deoxy-L-mannose:NADP+ 4-oxidoreductase (rxn02003_c0), EC 1.1.1.133
   NADP + dTDP-rhamnose <=> NADPH + H+ + dTDP-4-oxo-L-rhamnose  (cytosol)
   Genes: 3442

5. 1D-myo-Inositol 3-phosphate phosphohydrolase (rxn00883_c0), EC 3.1.3.25
   H2O + Inositol 3-phosphate => Phosphate + L-Inositol  (cytosol)
   Genes: 2709

6. ATP:D-glucose 6-phosphotransferase (rxn00216_c0), EC 2.7.1.1, 2.7.1.2
   ATP + D-Glucose => ADP + H+ + D-glucose-6-phosphate  (cytosol)
   Genes: 2321

Genes: 3443, 2737, 3441, 3444, 2709, 2321, 3442